Path2Models BMID000000141093: Valine, leucine and isoleucine biosynthesis
Organism: Amycolatopsis mediterranei (strain U-32)
24 reactions and 43 genes.
The model assigns no subsystems; reactions are grouped by the KEGG pathway of their KEGG reaction, so a group may be only a fragment of its pathway. Arrows are two-way because the pipeline did not curate directions.

reaction | equation | compartment | EC | gene rule | PMID
R03898 | H2O + citraconate(2-) <-> D-erythro-3-methylmalate(2-) | intracellular | 4.2.1.35 | AMED_1723 or AMED_1724 | -
(2R,3S)-3-methylmalate:NAD+ oxidoreductase | NADH(2-) + CO(2) + 2-oxobutanoate <-> D-erythro-3-methylmalate(2-) + NAD(+) | intracellular | 1.1.1.85, 1.1.1.n5 | AMED_1696 | -
L-Valine:NAD+ oxidoreductase(deaminating) | H(+) + NADH(2-) + NH4(+) + 3-methyl-2-oxobutanoate <-> L-valine zwitterion + H2O + NAD(+) | intracellular | 1.4.1.23, 1.4.1.9 | AMED_6963 or AMED_2179 or AMED_4755 | -
3-Isopropylmalate:NAD+ oxidoreductase | H(+) + NADH(2-) + (2S)-2-isopropyl-3-oxosuccinate(2-) <-> NAD(+) + (2R,3S)-3-isopropylmalate(2-) | intracellular | 1.1.1.85 | AMED_1696 | -
3-Isopropylmalate hydro-lyase | (2R,3S)-3-isopropylmalate(2-) <-> 2-isopropylmaleate(2-) + H2O | intracellular | 4.2.1.33 | AMED_1723 or AMED_1724 or MetaCyc_GCZN_1731_MONOMER or MetaCyc_GCZN_1732_MONOMER | -
2-Isopropylmalate hydro-lyase | (2S)-2-isopropylmalate(2-) <-> 2-isopropylmaleate(2-) + H2O | intracellular | 4.2.1.33 | AMED_1723 or AMED_1724 or MetaCyc_GCZN_1731_MONOMER or MetaCyc_GCZN_1732_MONOMER | -
L-leucine:NAD+ oxidoreductase (deaminating) | H(+) + NADH(2-) + NH4(+) + 4-methyl-2-oxopentanoate <-> L-leucine zwitterion + H2O + NAD(+) | intracellular | 1.4.1.9 | AMED_2179 or AMED_4755 | -
L-Leucine:2-oxoglutarate aminotransferase | 4-methyl-2-oxopentanoate + L-glutamate <-> L-leucine zwitterion + 2-oxoglutarate | intracellular | 2.6.1.42, 2.6.1.6, 2.6.1.67 | AMED_2179 or AMED_4755 or MetaCyc_GCZN_2183_MONOMER or MetaCyc_GCZN_4724_MONOMER | -
L-Valine:2-oxoglutarate aminotransferase | 3-methyl-2-oxobutanoate + L-glutamate <-> L-valine zwitterion + 2-oxoglutarate | intracellular | 2.6.1.42, 2.6.1.6 | AMED_2179 or AMED_4755 or AMED_6963 or MetaCyc_GCZN_2183_MONOMER or MetaCyc_GCZN_4724_MONOMER | -
L-Isoleucine:2-oxoglutarate aminotransferase | 2-oxoglutarate + L-isoleucine zwitterion <-> (S)-3-methyl-2-oxovalerate + L-glutamate | intracellular | 2.6.1.42, 2.6.1.67 | AMED_2179 or AMED_4755 or MetaCyc_GCZN_2183_MONOMER or MetaCyc_GCZN_4724_MONOMER | -
(R)-2,3-Dihydroxy-3-methylpentanoate hydro-lyase | H2O + (S)-3-methyl-2-oxovalerate <-> (2R,3R)-2,3-dihydroxy-3-methylpentanoate | intracellular | 4.2.1.9 | AMED_1683 or AMED_5199 or AMED_6995 or AMED_7502 or MetaCyc_GCZN_1689_MONOMER or MetaCyc_GCZN_5167_MONOMER or MetaCyc_GCZN_6937_MONOMER or MetaCyc_GCZN_7441_MONOMER | -
(R)-2,3-Dihydroxy-3-methylpentanoate:NADP+ oxidoreductase (isomerizing) | H(+) + (R)-3-hydroxy-3-methyl-2-oxopentanoate + NADPH <-> (2R,3R)-2,3-dihydroxy-3-methylpentanoate + NADP(+) | intracellular | 1.1.1.86 | AMED_1687 | -
(R)-2,3-Dihydroxy-3-methylbutanoate:NADP+ oxidoreductase (isomerizing) | H(+) + 3-hydroxy-3-methyl-2-oxobutanoate + NADPH <-> NADP(+) + 2,3-dihydroxy-3-methylbutanoate | intracellular | 1.1.1.86 | AMED_1687 | -
2,3-Dihydroxy-3-methylbutanoate hydro-lyase | 2,3-dihydroxy-3-methylbutanoate <-> H2O + 3-methyl-2-oxobutanoate | intracellular | 4.2.1.9 | AMED_1683 or AMED_5199 or AMED_6995 or AMED_7502 or MetaCyc_GCZN_1689_MONOMER or MetaCyc_GCZN_5167_MONOMER or MetaCyc_GCZN_6937_MONOMER or MetaCyc_GCZN_7441_MONOMER | -
acetyl-CoA:3-methyl-2-oxobutanoate C-acetyltransferase (thioester-hydrolysing, carboxymethyl-forming) | H2O + acetyl-CoA(4-) + 3-methyl-2-oxobutanoate <-> H(+) + CoA + (2S)-2-isopropylmalate(2-) | intracellular | 2.3.3.13, 4.1.3.12 | AMED_1697 or AMED_8886 or MetaCyc_GCZN_1703_MONOMER or MetaCyc_GCZN_8812_MONOMER | -
L-Valine:pyruvate aminotransferase | 3-methyl-2-oxobutanoate + L-alanine zwitterion <-> L-valine zwitterion + pyruvate | intracellular | 2.6.1.66 | AMED_2179 or AMED_4755 or AMED_6963 | -
pyruvate:2-oxobutanoate acetaldehydetransferase (decarboxylating) | H(+) + 2-oxobutanoate + pyruvate <-> (S)-2-hydroxy-2-ethyl-3-oxobutanoate + CO(2) | intracellular | 2.2.1.6, 4.1.3.18 | AMED_0339 or AMED_1685 or AMED_1686 or AMED_2621 or AMED_3018 or AMED_4571 or AMED_7860 or AMED_7884 | -
(S)-2-Aceto-2-hydroxybutanoate:NADP+ oxidoreductase (isomerizing) | (S)-2-hydroxy-2-ethyl-3-oxobutanoate <-> (R)-3-hydroxy-3-methyl-2-oxopentanoate | intracellular | 1.1.1.86, 5.4.99.3 | AMED_1687 | -
pyruvate:pyruvate acetaldehydetransferase (decarboxylating) | H(+) + 2 pyruvate <-> CO(2) + 2-acetyllactate | intracellular | 2.2.1.6, 4.1.3.18 | AMED_0339 or AMED_1685 or AMED_1686 or AMED_2621 or AMED_3018 or AMED_4571 or AMED_7860 or AMED_7884 or MetaCyc_GCZN_1692_MONOMER | -
2-Acetolactate methylmutase | 3-hydroxy-3-methyl-2-oxobutanoate <-> 2-acetyllactate | intracellular | 1.1.1.86, 5.4.99.3 | AMED_1687 | -
R01652 | H(+) + (2S)-2-isopropyl-3-oxosuccinate(2-) <-> CO(2) + 4-methyl-2-oxopentanoate | intracellular | 1.1.1.85 | AMED_1696 | -
L-Isoleucine:NAD+ oxidoreductase(deaminating) | H2O + L-isoleucine zwitterion + NAD(+) <-> H(+) + NADH(2-) + NH4(+) + (S)-3-methyl-2-oxovalerate | intracellular | 1.4.1.9 | AMED_2179 or AMED_4755 | -
L-threonine ammonia-lyase (2-oxobutanoate-forming) | NH4(+) + 2-oxobutanoate <-> L-threonine zwitterion | intracellular | 4.3.1.19 | AMED_1634 or AMED_3319 or AMED_5869 or AMED_8101 or AMED_8581 or MetaCyc_GCZN_1641_MONOMER or MetaCyc_GCZN_1826_MONOMER or MetaCyc_GCZN_3309_MONOMER or MetaCyc_GCZN_5824_MONOMER or MetaCyc_GCZN_8031_MONOMER or MetaCyc_GCZN_8507_MONOMER | -
(R)-2-Methylmalate hydro-lyase | H2O + citraconate(2-) <-> D-citramalate(2-) | intracellular | 4.2.1.35 | AMED_1723 or AMED_1724 or MetaCyc_GCZN_1731_MONOMER or MetaCyc_GCZN_1732_MONOMER | -